One subsystem of EMBL GEMs Bacteroides caccae ATCC 43185, a genome-scale metabolic model of Bacteroides caccae ATCC 43185: 102 reactions and 24 genes.
The model file names no subsystems; reactions are grouped by the subsystem or pathway that their identifiers have in BiGG, VMH, KEGG or MetaCyc, so a group may be only a fragment of its pathway.

1. 1,2 diacylglycerol transport via flipping (periplasm to cytoplasm, n-C14:0)
   1,2-Diacyl-sn-glycerol (ditetradecanoyl, n-C14:0) [periplasm] => 1,2-Diacyl-sn-glycerol (ditetradecanoyl, n-C14:0) [cytosol]

2. 1,2 diacylglycerol transport via flipping (periplasm to cytoplasm, n-C14:1)
   1,2-Diacyl-sn-glycerol (ditetradec-7-enoyl, n-C14:1) [periplasm] => 1,2-Diacyl-sn-glycerol (ditetradec-7-enoyl, n-C14:1) [cytosol]

3. 1,2 diacylglycerol transport via flipping (periplasm to cytoplasm, n-C16:0)
   1,2-Diacyl-sn-glycerol (dihexadecanoyl, n-C16:0) [periplasm] => 1,2-Diacyl-sn-glycerol (dihexadecanoyl, n-C16:0) [cytosol]

4. 1,2 diacylglycerol transport via flipping (periplasm to cytoplasm, n-C16:1)
   1,2-Diacyl-sn-glycerol (dihexadec-9-enoyl, n-C16:1) [periplasm] => 1,2-Diacyl-sn-glycerol (dihexadec-9-enoyl, n-C16:1) [cytosol]

5. 2-Acyl-sn-glycero-3-phosphoethanolamine (n-C12:0) transporter via facilitated diffusion (periplasm)
   2-Acyl-sn-glycero-3-phosphoethanolamine (n-C12:0) [periplasm] => 2-Acyl-sn-glycero-3-phosphoethanolamine (n-C12:0) [cytosol]

6. 2-Acyl-sn-glycero-3-phosphoethanolamine (n-C14:0) transporter via facilitated diffusion (periplasm)
   2-Acyl-sn-glycero-3-phosphoethanolamine (n-C14:0) [periplasm] => 2-Acyl-sn-glycero-3-phosphoethanolamine (n-C14:0) [cytosol]

7. 2-Acyl-sn-glycero-3-phosphoethanolamine (n-C14:1) transporter via facilitated diffusion (periplasm)
   2-Acyl-sn-glycero-3-phosphoethanolamine (n-C14:1) [periplasm] => 2-Acyl-sn-glycero-3-phosphoethanolamine (n-C14:1) [cytosol]

8. 2-Acyl-sn-glycero-3-phosphoethanolamine (n-C16:0) transporter via facilitated diffusion (periplasm)
   2-Acyl-sn-glycero-3-phosphoethanolamine (n-C16:0) [periplasm] => 2-Acyl-sn-glycero-3-phosphoethanolamine (n-C16:0) [cytosol]

9. 2-Acyl-sn-glycero-3-phosphoethanolamine (n-C16:1) transporter via facilitated diffusion (periplasm)
   2-Acyl-sn-glycero-3-phosphoethanolamine (n-C16:1) [periplasm] => 2-Acyl-sn-glycero-3-phosphoethanolamine (n-C16:1) [cytosol]

10. 2-Acyl-sn-glycero-3-phosphoethanolamine (n-C18:0) transporter via facilitated diffusion (periplasm)
   2-Acyl-sn-glycero-3-phosphoethanolamine (n-C18:0) [periplasm] => 2-Acyl-sn-glycero-3-phosphoethanolamine (n-C18:0) [cytosol]

11. 2-Acyl-sn-glycero-3-phosphoethanolamine (n-C18:1) transporter via facilitated diffusion (periplasm)
   2-Acyl-sn-glycero-3-phosphoethanolamine (n-C18:1) [periplasm] => 2-Acyl-sn-glycero-3-phosphoethanolamine (n-C18:1) [cytosol]

12. 2-Acyl-sn-glycero-3-phosphoglycerol (n-C12:0) transporter via facilitated diffusion (periplasm)
   2-Acyl-sn-glycero-3-phosphoglycerol (n-C12:0) [periplasm] => 2-Acyl-sn-glycero-3-phosphoglycerol (n-C12:0) [cytosol]

13. 2-Acyl-sn-glycero-3-phosphoglycerol (n-C14:0) transporter via facilitated diffusion (periplasm)
   2-Acyl-sn-glycero-3-phosphoglycerol (n-C14:0) [periplasm] => 2-Acyl-sn-glycero-3-phosphoglycerol (n-C14:0) [cytosol]

14. 2-Acyl-sn-glycero-3-phosphoglycerol (n-C14:1) transporter via facilitated diffusion (periplasm)
   2-Acyl-sn-glycero-3-phosphoglycerol (n-C14:1) [periplasm] => 2-Acyl-sn-glycero-3-phosphoglycerol (n-C14:1) [cytosol]

15. 2-Acyl-sn-glycero-3-phosphoglycerol (n-C16:0) transporter via facilitated diffusion (periplasm)
   2-Acyl-sn-glycero-3-phosphoglycerol (n-C16:0) [periplasm] => 2-Acyl-sn-glycero-3-phosphoglycerol (n-C16:0) [cytosol]

16. 2-Acyl-sn-glycero-3-phosphoglycerol (n-C18:0) transporter via facilitated diffusion (periplasm)
   2-Acyl-sn-glycero-3-phosphoglycerol (n-C18:0) [periplasm] => 2-Acyl-sn-glycero-3-phosphoglycerol (n-C18:0) [cytosol]

17. 2-Acyl-sn-glycero-3-phosphoglycerol (n-C18:1) transporter via facilitated diffusion (periplasm)
   2-Acyl-sn-glycero-3-phosphoglycerol (n-C18:1) [periplasm] => 2-Acyl-sn-glycero-3-phosphoglycerol (n-C18:1) [cytosol]

18. 4 hydroxyphenylacetate transport in via proton symport periplasm
   H+ [periplasm] + 4-Hydroxyphenylacetate [periplasm] => H+ [cytosol] + 4-Hydroxyphenylacetate [cytosol]

19. Adenine transport via proton symport (reversible) (periplasm)
   Adenine [periplasm] + H+ [periplasm] <=> Adenine [cytosol] + H+ [cytosol]
   Genes: WP_005679452.1

20. Adenosine transport in via proton symport (periplasm)
   Adenosine [periplasm] + H+ [periplasm] <=> Adenosine [cytosol] + H+ [cytosol]
   Genes: WP_005677451.1

21. Arginine/agmatine antiport (periplasm)
   Agmatine [cytosol] + L-Arginine [periplasm] <=> L-Arginine [cytosol] + Agmatine [periplasm]

22. L-asparate transport via proton symport (3 H) (periplasm)
   L-Aspartate [periplasm] + 3 H+ [periplasm] => L-Aspartate [cytosol] + 3 H+ [cytosol]
   Genes: WP_005675389.1

23. Butyrate transport via proton symport, reversible (periplasm)
   Butyrate (n-C4:0) [periplasm] + H+ [periplasm] <=> Butyrate (n-C4:0) [cytosol] + H+ [cytosol]

24. CO2 transporter via diffusion (periplasm)
   CO2 [periplasm] <=> CO2 [cytosol]
   Genes: none (spontaneous)

25. Cytidine transport in via proton symport (periplasm)
   Cytidine [periplasm] + H+ [periplasm] <=> Cytidine [cytosol] + H+ [cytosol]
   Genes: WP_005677451.1

26. Deoxyadenosine transport in via proton symport (periplasm)
   Deoxyadenosine [periplasm] + H+ [periplasm] => Deoxyadenosine [cytosol] + H+ [cytosol]
   Genes: WP_005677451.1

27. D-alanine transport in via proton symport (periplasm)
   D-Alanine [periplasm] + H+ [periplasm] => D-Alanine [cytosol] + H+ [cytosol]

28. D-arabinose transport via proton antiport (periplasm)
   H+ [periplasm] + D Arabinose [cytosol] => H+ [cytosol] + D Arabinose [periplasm]
   Genes: WP_005676721.1 or WP_005678017.1

29. Deoxycytidine transport in via proton symport (periplasm)
   Deoxycytidine [periplasm] + H+ [periplasm] => Deoxycytidine [cytosol] + H+ [cytosol]
   Genes: WP_005677451.1

30. Deoxyguanosine transport in via proton symport (periplasm)
   Deoxyguanosine [periplasm] + H+ [periplasm] => Deoxyguanosine [cytosol] + H+ [cytosol]
   Genes: WP_005677451.1

31. Deoxyinosine transport in via proton symport (periplasm)
   Deoxyinosine [periplasm] + H+ [periplasm] => Deoxyinosine [cytosol] + H+ [cytosol]
   Genes: WP_005677451.1

32. Deoxyuridine transport in via proton symport (periplasm)
   Deoxyuridine [periplasm] + H+ [periplasm] => Deoxyuridine [cytosol] + H+ [cytosol]
   Genes: WP_005677451.1

33. Ethanol reversible transport via diffusion (periplasm)
   Ethanol [periplasm] <=> Ethanol [cytosol]
   Genes: none (spontaneous)

34. Fatty-acid--CoA ligase (isovalerate transport via vectoral Co-A coupling)
   ATP [cytosol] + CoA [cytosol] + H+ [periplasm] + 3-Methylbutanoic acid [periplasm] => AMP [cytosol] + H+ [cytosol] + Diphosphate [cytosol] + Isovaleryl-CoA [cytosol]

35. L-fucose transport via proton symport (periplasm)
   L-Fucose [periplasm] + H+ [periplasm] <=> L-Fucose [cytosol] + H+ [cytosol]
   Genes: WP_005677740.1

36. Fumarate transport via proton symport (3 H) (periplasm)
   Fumarate [periplasm] + 3 H+ [periplasm] => Fumarate [cytosol] + 3 H+ [cytosol]
   Genes: WP_005675389.1

37. Succinate:fumarate antiporter (periplasm)
   Succinate [cytosol] + Fumarate [periplasm] <=> Fumarate [cytosol] + Succinate [periplasm]
   Genes: WP_005675389.1

38. Succintate transport via proton symport (3 H) (periplasm)
   3 H+ [periplasm] + Succinate [periplasm] => 3 H+ [cytosol] + Succinate [cytosol]
   Genes: WP_005675389.1

39. D-galacturonate transport via proton symport, reversible (periplasm)
   D-Galacturonate [periplasm] + H+ [periplasm] <=> D-Galacturonate [cytosol] + H+ [cytosol]
   Genes: WP_005677217.1 or WP_005677986.1

40. D-glucuronate transport via proton symport, reversible (periplasm)
   D-Glucuronate [periplasm] + H+ [periplasm] <=> D-Glucuronate [cytosol] + H+ [cytosol]
   Genes: WP_005677217.1 or WP_005677986.1

41. 4-aminobutyrate/glutamate antiport (periplasm)
   4-Aminobutanoate [cytosol] + L-Glutamate [periplasm] <=> L-Glutamate [cytosol] + 4-Aminobutanoate [periplasm]
   Genes: WP_005675504.1

42. Na+/glutamate symport (periplasm)
   L-Glutamate [periplasm] + Sodium [periplasm] => L-Glutamate [cytosol] + Sodium [cytosol]

43. Glycerol transport via channel (periplasm)
   Glycerol [cytosol] <=> Glycerol [periplasm]
   Genes: none (spontaneous)

44. Guanosine transport in via proton symport (periplasm)
   Guanosine [periplasm] + H+ [periplasm] => Guanosine [cytosol] + H+ [cytosol]
   Genes: WP_005677451.1

45. Guanine transport in via proton symport (periplasm)
   Guanine [periplasm] + H+ [periplasm] => Guanine [cytosol] + H+ [cytosol]
   Genes: WP_005679452.1

46. H2O transport via diffusion (periplasm)
   H2O [periplasm] <=> H2O [cytosol]
   Genes: WP_005677671.1 (can also be spontaneous)

47. Hydrogen transport diffusion (periplasm)
   H2 [periplasm] <=> H2 [cytosol]
   Genes: none (spontaneous)

48. Hexanoate transport via proton symport, reversible (periplasm)
   H+ [periplasm] + Hexanoate (n-C6:0) [periplasm] <=> H+ [cytosol] + Hexanoate (n-C6:0) [cytosol]

49. Na+/myo-inositol symporter (periplasm)
   Myo-Inositol [periplasm] + Sodium [periplasm] => Myo-Inositol [cytosol] + Sodium [cytosol]
   Genes: WP_032855177.1

50. Inosine transport in via proton symport (periplasm)
   H+ [periplasm] + Inosine [periplasm] <=> H+ [cytosol] + Inosine [cytosol]
   Genes: WP_005677451.1

51. KDO(2)-lipid IV A transport via ABC system (periplasm)
   ATP [cytosol] + H2O [cytosol] + KDO(2)-lipid IV(A) [cytosol] => ADP [cytosol] + H+ [cytosol] + Phosphate [cytosol] + KDO(2)-lipid IV(A) [periplasm]
   Genes: WP_005677029.1 or WP_032855050.1

52. Lactose transport via proton aniport (periplasm)
   Lactose [cytosol] + H+ [periplasm] => H+ [cytosol] + Lactose [periplasm]
   Genes: WP_005676721.1

53. L-Lyxose transport via proton symport (periplasm)
   H+ [periplasm] + L-Lyxose [periplasm] => H+ [cytosol] + L-Lyxose [cytosol]
   Genes: WP_005679060.1

54. Malate transport via proton symport (3 H) (periplasm)
   3 H+ [periplasm] + L-Malate [periplasm] => 3 H+ [cytosol] + L-Malate [cytosol]
   Genes: WP_005675389.1

55. Methanol reversible transport via diffusion (periplasm)
   Methanol [periplasm] <=> Methanol [cytosol]
   Genes: none (spontaneous)

56. Nitrate transport in via proton symport (periplasm)
   H+ [periplasm] + Nitrate [periplasm] => H+ [cytosol] + Nitrate [cytosol]

57. Phosphatidate transport via ABC system (n-C16:0, periplasm)
   ATP [cytosol] + H2O [cytosol] + 1,2-dihexadecanoyl-sn-glycerol 3-phosphate [cytosol] => ADP [cytosol] + H+ [cytosol] + Phosphate [cytosol] + 1,2-dihexadecanoyl-sn-glycerol 3-phosphate [periplasm]
   Genes: WP_005677029.1 or WP_032855050.1

58. Phosphatidate transport via ABC system (n-C16:1, periplasm)
   ATP [cytosol] + H2O [cytosol] + 1,2-dihexadec-9-enoyl-sn-glycerol 3-phosphate [cytosol] => ADP [cytosol] + H+ [cytosol] + Phosphate [cytosol] + 1,2-dihexadec-9-enoyl-sn-glycerol 3-phosphate [periplasm]
   Genes: WP_005677029.1 or WP_032855050.1

59. Phenylacetic acid transport via sodium symport MSF
   Sodium [periplasm] + Phenylacetic acid [periplasm] <=> Sodium [cytosol] + Phenylacetic acid [cytosol]

60. Phosphatidylethanolamine transport via ABC system (n-C12:0, periplasm)
   ATP [cytosol] + H2O [cytosol] + Phosphatidylethanolamine (didodecanoyl, n-C12:0) [cytosol] => ADP [cytosol] + H+ [cytosol] + Phosphate [cytosol] + Phosphatidylethanolamine (didodecanoyl, n-C12:0) [periplasm]
   Genes: WP_005677029.1 or WP_032855050.1

61. Phosphatidylethanolamine transport via ABC system (n-C14:0, periplasm)
   ATP [cytosol] + H2O [cytosol] + Phosphatidylethanolamine (ditetradecanoyl, n-C14:0) [cytosol] => ADP [cytosol] + H+ [cytosol] + Phosphate [cytosol] + Phosphatidylethanolamine (ditetradecanoyl, n-C14:0) [periplasm]
   Genes: WP_005677029.1 or WP_032855050.1

62. Phosphatidylethanolamine transport via ABC system (n-C14:1, periplasm)
   ATP [cytosol] + H2O [cytosol] + Phosphatidylethanolamine (ditetradec-7-enoyl, n-C14:1) [cytosol] => ADP [cytosol] + H+ [cytosol] + Phosphate [cytosol] + Phosphatidylethanolamine (ditetradec-7-enoyl, n-C14:1) [periplasm]
   Genes: WP_005677029.1 or WP_032855050.1

63. Phosphatidylethanolamine transport via ABC system (n-C16:0, periplasm)
   ATP [cytosol] + H2O [cytosol] + Phosphatidylethanolamine (dihexadecanoyl, n-C16:0) [cytosol] => ADP [cytosol] + H+ [cytosol] + Phosphate [cytosol] + Phosphatidylethanolamine (dihexadecanoyl, n-C16:0) [periplasm]
   Genes: WP_005677029.1 or WP_032855050.1

64. Phosphatidylethanolamine transport via ABC system (n-C16:1, periplasm)
   ATP [cytosol] + H2O [cytosol] + Phosphatidylethanolamine (dihexadec-9enoyl, n-C16:1) [cytosol] => ADP [cytosol] + H+ [cytosol] + Phosphate [cytosol] + Phosphatidylethanolamine (dihexadec-9enoyl, n-C16:1) [periplasm]
   Genes: WP_005677029.1 or WP_032855050.1

65. Phosphatidylethanolamine transport via ABC system (n-C18:0, periplasm)
   ATP [cytosol] + H2O [cytosol] + Phosphatidylethanolamine (dioctadecanoyl, n-C18:0) [cytosol] => ADP [cytosol] + H+ [cytosol] + Phosphate [cytosol] + Phosphatidylethanolamine (dioctadecanoyl, n-C18:0) [periplasm]
   Genes: WP_005677029.1 or WP_032855050.1

66. Phosphatidylethanolamine transport via ABC system (n-C18:1, periplasm)
   ATP [cytosol] + H2O [cytosol] + Phosphatidylethanolamine (dioctadec-11-enoyl, n-C18:1) [cytosol] => ADP [cytosol] + H+ [cytosol] + Phosphate [cytosol] + Phosphatidylethanolamine (dioctadec-11-enoyl, n-C18:1) [periplasm]
   Genes: WP_005677029.1 or WP_032855050.1

67. Phosphatidylglycerol transport via ABC system (n-C12:0, periplasm)
   ATP [cytosol] + H2O [cytosol] + Phosphatidylglycerol (didodecanoyl, n-C12:0) [cytosol] => ADP [cytosol] + H+ [cytosol] + Phosphate [cytosol] + Phosphatidylglycerol (didodecanoyl, n-C12:0) [periplasm]
   Genes: WP_005677029.1 or WP_032855050.1

68. Phosphatidylglycerol transport via ABC system (n-C14:0, periplasm)
   ATP [cytosol] + H2O [cytosol] + Phosphatidylglycerol (ditetradecanoyl, n-C14:0) [cytosol] => ADP [cytosol] + H+ [cytosol] + Phosphate [cytosol] + Phosphatidylglycerol (ditetradecanoyl, n-C14:0) [periplasm]
   Genes: WP_005677029.1 or WP_032855050.1

69. Phosphatidylglycerol transport via ABC system (n-C14:1, periplasm)
   ATP [cytosol] + H2O [cytosol] + Phosphatidylglycerol (ditetradec-7-enoyl, n-C14:1) [cytosol] => ADP [cytosol] + H+ [cytosol] + Phosphate [cytosol] + Phosphatidylglycerol (ditetradec-7-enoyl, n-C14:1) [periplasm]
   Genes: WP_005677029.1 or WP_032855050.1

70. Phosphatidylglycerol transport via ABC system (n-C16:0, periplasm)
   ATP [cytosol] + H2O [cytosol] + Phosphatidylglycerol (dihexadecanoyl, n-C16:0) [cytosol] => ADP [cytosol] + H+ [cytosol] + Phosphate [cytosol] + Phosphatidylglycerol (dihexadecanoyl, n-C16:0) [periplasm]
   Genes: WP_005677029.1 or WP_032855050.1

71. Phosphatidylglycerol transport via ABC system (n-C16:1, periplasm)
   ATP [cytosol] + H2O [cytosol] + Phosphatidylglycerol (dihexadec-9-enoyl, n-C16:1) [cytosol] => ADP [cytosol] + H+ [cytosol] + Phosphate [cytosol] + Phosphatidylglycerol (dihexadec-9-enoyl, n-C16:1) [periplasm]
   Genes: WP_005677029.1 or WP_032855050.1

72. Phosphatidylglycerol transport via ABC system (n-C18:0, periplasm)
   ATP [cytosol] + H2O [cytosol] + Phosphatidylglycerol (dioctadecanoyl, n-C18:0) [cytosol] => ADP [cytosol] + H+ [cytosol] + Phosphate [cytosol] + Phosphatidylglycerol (dioctadecanoyl, n-C18:0) [periplasm]
   Genes: WP_005677029.1 or WP_032855050.1

73. Phosphatidylglycerol transport via ABC system (n-C18:1, periplasm)
   ATP [cytosol] + H2O [cytosol] + Phosphatidylglycerol (dioctadec-11-enoyl, n-C18:1) [cytosol] => ADP [cytosol] + H+ [cytosol] + Phosphate [cytosol] + Phosphatidylglycerol (dioctadec-11-enoyl, n-C18:1) [periplasm]
   Genes: WP_005677029.1 or WP_032855050.1

74. Phosphatidylglycerophosphate transport via ABC system (n-C12:0, periplasm)
   ATP [cytosol] + H2O [cytosol] + Phosphatidylglycerophosphate (didodecanoyl, n-C12:0) [cytosol] => ADP [cytosol] + H+ [cytosol] + Phosphate [cytosol] + Phosphatidylglycerophosphate (didodecanoyl, n-C12:0) [periplasm]
   Genes: WP_005677029.1 or WP_032855050.1

75. Phosphatidylglycerophosphate transport via ABC system (n-C14:0, periplasm)
   ATP [cytosol] + H2O [cytosol] + Phosphatidylglycerophosphate (ditetradecanoyl, n-C14:0) [cytosol] => ADP [cytosol] + H+ [cytosol] + Phosphate [cytosol] + Phosphatidylglycerophosphate (ditetradecanoyl, n-C14:0) [periplasm]
   Genes: WP_005677029.1 or WP_032855050.1

76. Phosphatidylglycerophosphate transport via ABC system (n-C14:1, periplasm)
   ATP [cytosol] + H2O [cytosol] + Phosphatidylglycerophosphate (ditetradec-7-enoyl, n-C14:1) [cytosol] => ADP [cytosol] + H+ [cytosol] + Phosphate [cytosol] + Phosphatidylglycerophosphate (ditetradec-7-enoyl, n-C14:1) [periplasm]
   Genes: WP_005677029.1 or WP_032855050.1

77. Phosphatidylglycerophosphate transport via ABC system (n-C16:0, periplasm)
   ATP [cytosol] + H2O [cytosol] + Phosphatidylglycerophosphate (dihexadecanoyl, n-C16:0) [cytosol] => ADP [cytosol] + H+ [cytosol] + Phosphate [cytosol] + Phosphatidylglycerophosphate (dihexadecanoyl, n-C16:0) [periplasm]
   Genes: WP_005677029.1 or WP_032855050.1

78. Phosphatidylglycerophosphate transport via ABC system (n-C16:1, periplasm)
   ATP [cytosol] + H2O [cytosol] + Phosphatidylglycerophosphate (dihexadec-9-enoyl, n-C16:1) [cytosol] => ADP [cytosol] + H+ [cytosol] + Phosphate [cytosol] + Phosphatidylglycerophosphate (dihexadec-9-enoyl, n-C16:1) [periplasm]
   Genes: WP_005677029.1 or WP_032855050.1

79. Phosphatidylglycerophosphate transport via ABC system (n-C18:0, periplasm)
   ATP [cytosol] + H2O [cytosol] + Phosphatidylglycerophosphate (dioctadecanoyl, n-C18:0) [cytosol] => ADP [cytosol] + H+ [cytosol] + Phosphate [cytosol] + Phosphatidylglycerophosphate (dioctadecanoyl, n-C18:0) [periplasm]
   Genes: WP_005677029.1 or WP_032855050.1

80. Phosphatidylglycerophosphate transport via ABC system (n-C18:1, periplasm)
   ATP [cytosol] + H2O [cytosol] + Phosphatidylglycerophosphate (dioctadec-11-enoyl, n-C18:1) [cytosol] => ADP [cytosol] + H+ [cytosol] + Phosphate [cytosol] + Phosphatidylglycerophosphate (dioctadec-11-enoyl, n-C18:1) [periplasm]
   Genes: WP_005677029.1 or WP_032855050.1

81. Phosphate transport in via three Na+ symporter (periplasm)
   3 Sodium [periplasm] + Phosphate [periplasm] => 3 Sodium [cytosol] + Phosphate [cytosol]
   Genes: WP_005675546.1

82. Inorganic diphosphatase (one proton translocation) (periplasm), EC 3.6.1.1
   H2O [cytosol] + Diphosphate [cytosol] => 2 Phosphate [cytosol] + H+ [periplasm]
   Genes: WP_005682393.1

83. H+/Propionate symporter (periplasm)
   H+ [periplasm] + Propionate (n-C3:0) [periplasm] => H+ [cytosol] + Propionate (n-C3:0) [cytosol]

84. L-Prolinylglycine (Pro-Gly) transport via ABC system (periplasm)
   ATP [cytosol] + H2O [cytosol] + L-Prolinylglycine [periplasm] => ADP [cytosol] + H+ [cytosol] + Phosphate [cytosol] + L-Prolinylglycine [cytosol]

85. D-ribose transport via ABC system (periplasm), EC 3.6.3.17
   ATP [cytosol] + H2O [cytosol] + D-Ribose [periplasm] => ADP [cytosol] + H+ [cytosol] + Phosphate [cytosol] + D-Ribose [cytosol]
   Genes: WP_005676287.1

86. L-rhamnose transport via proton symport (periplasm)
   H+ [periplasm] + L-Rhamnose [periplasm] => H+ [cytosol] + L-Rhamnose [cytosol]
   Genes: WP_005679060.1

87. D-tartrate transport via proton symport (3 H) (periplasm)
   3 H+ [periplasm] + D-tartrate [periplasm] => 3 H+ [cytosol] + D-tartrate [cytosol]
   Genes: WP_005675389.1

88. Thymidine transport in via proton symport (periplasm)
   H+ [periplasm] + Thymidine [periplasm] <=> H+ [cytosol] + Thymidine [cytosol]
   Genes: WP_005677451.1

89. UHBZ1t LPAREN pp RPAREN
   H+ [periplasm] + 4-Hydroxybenzoate [periplasm] <=> 4-Hydroxybenzoate [cytosol] + H+ [cytosol]
   Genes: WP_005678013.1

90. Uridine transport in via proton symport (periplasm)
   H+ [periplasm] + Uridine [periplasm] <=> H+ [cytosol] + Uridine [cytosol]
   Genes: WP_005677451.1

91. Xanthine transport in via proton symport (periplasm)
   H+ [periplasm] + Xanthine [periplasm] => H+ [cytosol] + Xanthine [cytosol]
   Genes: WP_005679452.1

92. Xanthine reversible transport (periplasm)
   Xanthine [periplasm] <=> Xanthine [cytosol]

93. Xanthosine transport via proton symport (periplasm)
   H+ [periplasm] + Xanthosine [periplasm] <=> H+ [cytosol] + Xanthosine [cytosol]
   Genes: WP_005677451.1

94. D-xylose transport in via proton symport (periplasm)
   H+ [periplasm] + D-Xylose [periplasm] => H+ [cytosol] + D-Xylose [cytosol]
   Genes: WP_005675917.1 or WP_005679385.1

95. L-arabinose transport via proton symport (periplasm)
   L-Arabinose [periplasm] + H+ [periplasm] <=> L-Arabinose [cytosol] + H+ [cytosol]

96. L-arabinose transport via proton antiport (periplasm)
   L-Arabinose [cytosol] + H+ [periplasm] => H+ [cytosol] + L-Arabinose [periplasm]
   Genes: WP_005676721.1

97. L-cysteine uptake via ABC system (periplasm), EC 3.6.3.21
   ATP [cytosol] + H2O [cytosol] + L-Cysteine [periplasm] => ADP [cytosol] + L-Cysteine [cytosol] + H+ [cytosol] + Phosphate [cytosol]

98. L-cysteine export via facilitated transport
   L-Cysteine [cytosol] => L-Cysteine [periplasm]
   Genes: WP_005676737.1

99. Indole transport via proton symport, irreversible (periplasm)
   H+ [cytosol] + Indole [cytosol] => H+ [periplasm] + Indole [periplasm]
   Genes: WP_005677829.1 or WP_005677975.1 or (WP_005677829.1 and WP_005677830.1)

100. Indole transport via proton symport, reversible (periplasm)
   H+ [periplasm] + Indole [periplasm] <=> H+ [cytosol] + Indole [cytosol]

101. Melibiose transport in via symport (periplasm)
   H+ [periplasm] + Melibiose [periplasm] => H+ [cytosol] + Melibiose [cytosol]

102. Melibiose transport in via antiport (periplasm)
   Melibiose [cytosol] + H+ [periplasm] => H+ [cytosol] + Melibiose [periplasm]
   Genes: WP_005676721.1

Genes: WP_005679452.1, WP_005677451.1, WP_005676721.1, WP_005675389.1, WP_005676737.1, WP_005678017.1, WP_005677740.1, WP_005677217.1, WP_005677986.1, WP_005675504.1, WP_005677671.1, WP_005677829.1, WP_005677975.1, WP_005677830.1, WP_032855177.1, WP_005677029.1, WP_032855050.1, WP_005679060.1, WP_005675546.1, WP_005682393.1, WP_005676287.1, WP_005678013.1, WP_005675917.1, WP_005679385.1

Subsystem: Transport, Inner Membrane